A KEGG organism pathway
Organism: Klebsiella pneumoniae subsp. pneumoniae 1084 (serotype K1) (Prokaryotes > Bacteria > Enterobacteria > Klebsiella)
Projected from a reference pathway through KEGG orthologs, so not all of it need apply to this organism.

[Reaction sequence 1]
Step 1: Sulfate <=> Adenylyl sulfate. ATP + Sulfate <=> Diphosphate + Adenylyl sulfate (R00529, EC 2.7.7.4). Catalysed by sulfate adenylyltransferase subunit 1: A79E_0985; sulfate adenylyltransferase subunit 2: A79E_0984.
Step 2: Adenylyl sulfate => 3'-Phosphoadenylyl sulfate. ATP + Adenylyl sulfate <=> ADP + 3'-Phosphoadenylyl sulfate (R00509, EC 2.7.1.25). Catalysed by adenylylsulfate kinase: A79E_0986.
Step 3: 3'-Phosphoadenylyl sulfate => Sulfite. Thioredoxin + 3'-Phosphoadenylyl sulfate <=> Thioredoxin disulfide + Sulfite + Adenosine 3',5'-bisphosphate (R02021, EC 1.8.4.8). Catalysed by phosphoadenosine phosphosulfate reductase: A79E_0981.
Step 4: Sulfite <=> Hydrogen sulfide. Hydrogen sulfide + 3 NADP+ + 3 H2O <=> Sulfite + 3 NADPH + 3 H+ (R00858, EC 1.8.1.2). Catalysed by sulfite reductase (NADPH) flavoprotein alpha-component: A79E_0979; sulfite reductase (NADPH) hemoprotein beta-component: A79E_0980.

[Reaction sequence 2]
Step 1: L-Serine => O-Acetyl-L-serine. L-Serine + Acetyl-CoA <=> O-Acetyl-L-serine + CoA (R00586, EC 2.3.1.30). Catalysed by serine O-acetyltransferase: A79E_0164.
Step 2: O-Acetyl-L-serine + Hydrogen sulfide => L-Cysteine. O-Acetyl-L-serine + Hydrogen sulfide <=> L-Cysteine + Acetate (R00897, EC 2.5.1.47). Catalysed by cysteine synthase: A79E_1339, A79E_3874.

[Further reactions]
  3'-Phosphoadenylyl sulfate => Adenylyl sulfate. 3'-Phosphoadenylyl sulfate + H2O <=> Adenylyl sulfate + Orthophosphate (R00508, EC 3.1.3.7). Catalysed by 3'(2'), 5'-bisphosphate nucleotidase: A79E_4587.
  O-Succinyl-L-homoserine + Hydrogen sulfide => Succinate + L-Homocysteine. O-Succinyl-L-homoserine + Hydrogen sulfide <=> L-Homocysteine + Succinate (R01288, EC 2.5.1.48). Catalysed by cystathionine gamma-synthase: A79E_4955.
  Dimethyl sulfoxide => Dimethyl sulfide. Dimethyl sulfide + Menaquinone + H2O <=> Dimethyl sulfoxide + Menaquinol (R09501, EC 1.8.5.3). Catalysed by anaerobic dimethyl sulfoxide reductase subunit A: A79E_3313; anaerobic dimethyl sulfoxide reductase subunit C: A79E_3311.
  Thiosulfate => Sulfite. Thiosulfate + Cyanide ion <=> Sulfite + Thiocyanate (R01931, EC 2.8.1.1). Catalysed by thiosulfate/3-mercaptopyruvate sulfurtransferase: A79E_1250; thiosulfate sulfurtransferase: A79E_0322.
  L-Homoserine => O-Succinyl-L-homoserine. Succinyl-CoA + L-Homoserine <=> CoA + O-Succinyl-L-homoserine (R01777, EC 2.3.1.46). Catalysed by homoserine O-succinyltransferase/O-acetyltransferase: A79E_4791.
  Taurine => Sulfite. Taurine + 2-Oxoglutarate + Oxygen <=> Sulfite + Aminoacetaldehyde + Succinate + CO2 (R05320, EC 1.14.11.17). Catalysed by taurine dioxygenase: A79E_3971.
  Alkanesulfonate => Sulfite. Alkanesulfonate + Reduced FMN + Oxygen <=> Aldehyde + FMN + Sulfite + H2O (R07210, EC 1.14.14.5). Catalysed by FMN reductase: A79E_3268, A79E_1143; alkanesulfonate monooxygenase: A79E_2133, A79E_3270, A79E_0948.
  Methanesulfonic acid => Sulfite. Methanesulfonic acid + Reduced FMN + Oxygen <=> FMN + Sulfite + H2O + Formaldehyde (R10206, EC 1.14.14.34, 1.14.14.5). Catalysed by FMN reductase: A79E_3268, A79E_1143; alkanesulfonate monooxygenase: A79E_2133, A79E_3270, A79E_0948.

[Other genes on the map]
  A79E_1327: Sulfate and thiosulfate binding protein CysP [K02048]
  A79E_0105: Sulfate-binding protein Sbp [K23163]
  A79E_1328: Sulfate transport system permease protein CysT [K02046]
  A79E_1329: Sulfate transport system permease protein CysW [K02047]
  A79E_1330: Sulfate and thiosulfate import ATP-binding protein CysA [K02045; EC 7.3.2.3]
  A79E_3974: Taurine-binding periplasmic protein TauA [K15551]
  A79E_3972: Taurine transport system permease protein TauC [K15552]
  A79E_3973: Taurine transport ATP-binding protein TauB [K10831; EC 7.6.2.7]
  A79E_0956: Alkanesulfonates-binding protein [K15553]
  A79E_3269: Alkanesulfonates-binding protein [K15553]
  A79E_2135: ABC-type nitrate/sulfonate/bicarbonate transport systems, periplasmic component [K15553]
  A79E_2136: ABC-type nitrate/sulfonate/bicarbonate transport systems, periplasmic component [K15553]
  A79E_3271: Alkanesulfonates transport system permease protein [K15554]
  A79E_2137: Alkanesulfonates transport system permease protein [K15554]
  A79E_3272: ABC transporter ATP-binding protein [K15555; EC 7.6.2.14]
  A79E_2138: Alkanesulfonates / Sulfonate ABC transporter, ATP-binding subunit [K15555; EC 7.6.2.14]
  A79E_2657: Anaerobic dimethyl sulfoxide reductase chain
  A79E_3312: Anaerobic dimethyl sulfoxide reductase chain

This pathway is Sulfur metabolism - Klebsiella pneumoniae subsp. pneumoniae 1084 (serotype K1).
KEGG pathway kpp00920
Class: Metabolism > Energy metabolism

[Modules complete in this genome]
  Cysteine biosynthesis, serine => cysteine (M00021)
  Assimilatory sulfate reduction, sulfate => H2S (M00176)
